Alternate Carbon and Nitrogen source, Amines and Polyamines Metabolism in an organism or community that the file does not name
Subsystem of SRR9219842.asm1 (Gibbons-Lab/2021_microbiome_course_data), a genome-scale metabolic model of an organism or community that the file does not name. It holds 21 reactions and 14 genes.
The model file names no subsystems; reactions are grouped by the subsystem or pathway that their identifiers have in BiGG, VMH, KEGG or MetaCyc, so a group may be only a fragment of its pathway.

- Betaine aldehyde + H2O + NADP+ -> Glycine betaine + 2 H+ + NADPH in the cytosol. Betaine-aldehyde dehydrogenase (EC 1.2.1.8), encoded by k141_363_63. Rhea 30067, 30068; KEGG R02566; MetaNetX MNXR96238.
- Glycine betaine + H2O + O2 -> N,N-Dimethylglycine + Formaldehyde + Hydrogen peroxide in the cytosol. Glycine betaine demethylase, encoded by k141_402_113.
- N,N-Dimethylglycine + H2O + NAD+ <-> Formaldehyde + H+ + NADH + Sarcosine in the cytosol. Dimethylglycine dehydrogenase, encoded by k141_1136_98 and k141_143_87.
- O2 + Sarcosine + 5,6,7,8-Tetrahydrofolate -> Glycine + Hydrogen peroxide + 5,10-Methylenetetrahydrofolate in the cytosol. Sarcosine oxidase  tetrahydrofolate dependent, encoded by k141_1085_51.
- Choline sulfate + H2O -> Choline + H+ + Sulfate in the cytosol. CHOLINE-SULFATASE-RXN (EC 3.1.6.6), encoded by k141_276_2. Rhea 20820, 20821; KEGG R01028; MetaNetX MNXR96704.
- Creatine cytosol + H2O -> Sarcosine + Urea in the cytosol. Creatinase, encoded by k141_637_71.
- L-Carnitine + NAD+ -> 3 dehydrocarnitine + H+ + NADH in the cytosol. Carnitine 3 dehydrogenase, no gene assigned.
- 3 dehydrocarnitine + Succinyl-CoA -> 3 dehydrocarnitine coenzyme A + Succinate in the cytosol. 3 oxoacid CoA transferase  Succinyl CoA dehydrocarnitine, encoded by k141_768_87 and k141_768_88.
- CoA + 3 dehydrocarnitine coenzyme A <-> Acetyl-CoA + Glycine betaine coenzyme A in the cytosol. Glycine betaine CoA C acetyltransferase, encoded by k141_1201_185.
- Glycine betaine coenzyme A + H2O -> CoA + Glycine betaine + H+ in the cytosol. Glycine betaine CoA thioesterase, no gene assigned.
- Gamma glutamyl gamma delta Aminovalerate acid + H2O -> 5-Aminopentanoate + L-Glutamate in the cytosol. Gamma glutamyl delta amino valeric acid hydrolase, encoded by k141_729_39.
- 1,5-Diaminopentane + ATP + L-Glutamate -> ADP + Gamma glutamyl cadaverine synthase + H+ + Phosphate in the cytosol. Gamma glutamyl cadaverine synthase, encoded by k141_729_40.
- Gamma glutamyl cadaverine synthase + H2O + O2 -> Gamma glutamyl delta Aminopentanal + Hydrogen peroxide + Ammonium in the cytosol. Gamma glutamyl cadaverine oxidase, encoded by k141_729_36.
- Gamma glutamyl delta Aminopentanal + H2O + NAD+ <-> Gamma glutamyl gamma delta Aminovalerate acid + 2 H+ + NADH in the cytosol. Gamma glutamyl delta aminovalerate dehydrogenase, encoded by k141_729_37.
- 1 3 Diaminopropane + ATP + L-Glutamate -> ADP + Gamma glutamyl diaminopropane + H+ + Phosphate in the cytosol. Gamma glutamyl diaminopropane synthase, encoded by k141_729_40.
- Gamma glutamyl diaminopropane + H2O + O2 -> Gamma glutamyl beta Aminopropion aldehyde + Hydrogen peroxide + Ammonium in the cytosol. Gamma glutamyl diaminopropane oxidase, encoded by k141_729_36.
- Gamma glutamyl beta Aminopropion aldehyde + H2O + NAD+ <-> Gamma glutamyl gamma beta Aminopropionate + 2 H+ + NADH in the cytosol. Gamma glutamyl beta aminopropionate dehydrogenase, encoded by k141_729_37.
- Gamma glutamyl gamma beta Aminopropionate + H2O -> Beta-Alanine + L-Glutamate in the cytosol. Gamma glutamyl beta aminopropionic acid hydrolase, encoded by k141_729_39.
- ATP + L-Glutamate + Spermidine -> ADP + Gamma glutamyl spermidine + H+ + Phosphate in the cytosol. Gamma glutamyl spermidine synthase, encoded by k141_729_40.
- Gamma glutamyl spermidine + H2O + O2 -> 1 3 Diaminopropane + Gamma-glutamyl-gamma-butyraldehyde + Hydrogen peroxide in the cytosol. Gamma glutamyl spermidine oxidase, encoded by k141_729_36.
- Gamma-glutamyl-gamma-butyraldehyde + H2O + NAD+ <-> Gamma-glutamyl-gamma aminobutyric acid + 2 H+ + NADH in the cytosol. Gamma glutamyl gamma aminobutyric acid dehydrogenase, encoded by k141_729_37.